Organism: Homo sapiens
Category: Metabolic

Description
A triglyceride (TG, triacylglycerol, TAG, or triacylglyceride) is an ester derived from glycerol and three fatty acids. Triglycerides are the main constituents of body fat in humans and other animals, as well as vegetable fat. They are also present in the blood to enable the bidirectional transference of adipose fat and blood glucose from the liver, and are a major component of human skin oils. (Wikipedia) De novo biosynthesis of triglycerides is also known as the phosphatidic acid pathway, and it is mainly associated with the liver and adipose tissue. All membrane-localized enzymes are coloured dark green in the image. First, dihydroxyacetone phosphate (or glycerone phosphate) from glycolysis is used by the cytosolic enzyme glycerol-3-phosphate dehydrogenase [NAD(+)] to synthesize sn-glycerol 3-phosphate. Second, the mitochondrial outer membrane enzyme glycerol-3-phosphate acyltransferase esterifies an acyl-group to the sn-1 position of sn-glycerol 3-phosphate to form 1-acyl-sn-glycerol 3-phosphate (lysophosphatidic acid or LPA). The next three steps are localized to the endoplasmic reticulum membrane. The enzyme 1-acyl-sn-glycerol-3-phosphate acyltransferase converts LPA into phosphatidic acid (1,2-diacyl-sn-glycerol 3-phosphate) by esterifying an acyl-group to the sn-2 position of the glycerol backbone. Next, magnesium-dependent phosphatidate phosphatase catalyzes the conversion of phosphatidic acid into diacylglycerol. Last, the enzyme diacylglycerol O-acyltransferase synthesizes triacylglycerol from diacylglycerol and a fatty acyl-CoA.

Reactions and transport
1. NADH + Dihydroxyacetone phosphate + Hydrogen Ion => NAD + Glycerol 3-phosphate; enzyme: Glycerol-3-phosphate dehydrogenase [NAD(+)], cytoplasmic (GPD1)
2. Palmityl-CoA + Glycerol 3-phosphate => Coenzyme A + LPA(16:0/0:0); enzyme: Glycerol-3-phosphate acyltransferase 1, mitochondrial (GPAM)
3. Clupanodonoyl-CoA + LPA(16:0/0:0) => Coenzyme A + PA(16:0/22:5(7Z,10Z,13Z,16Z,19Z)); enzyme: 1-acyl-sn-glycerol-3-phosphate acyltransferase alpha (AGPAT1)
4. PA(16:0/22:5(7Z,10Z,13Z,16Z,19Z)) + Water => DG(16:0/22:5(7Z,10Z,13Z,16Z,19Z)/0:0) + Phosphate; enzyme: Phosphatidate phosphatase LPIN1 (LPIN1)
5. Arachidonyl-CoA + DG(16:0/22:5(7Z,10Z,13Z,16Z,19Z)/0:0) => Coenzyme A + TG(16:0/22:5(7Z,10Z,13Z,16Z,19Z)/20:4(5Z,8Z,11Z,14Z)); enzyme: Diacylglycerol O-acyltransferase 1 (DGAT1)

Linked pathways
Glycolysis via Dihydroxyacetone phosphate

Proteins
Glycerol-3-phosphate acyltransferase 1, mitochondrial (GPAM, Q9HCL2); Glycerol-3-phosphate dehydrogenase [NAD(+)], cytoplasmic (GPD1, P21695); 1-acyl-sn-glycerol-3-phosphate acyltransferase alpha (AGPAT1, Q99943); Diacylglycerol O-acyltransferase 1 (DGAT1, O75907); Phosphatidate phosphatase LPIN1 (LPIN1, Q14693)

Metabolites
Arachidonyl-CoA; Clupanodonoyl-CoA; Coenzyme A; DG(16:0/22:5(7Z,10Z,13Z,16Z,19Z)/0:0); Dihydroxyacetone phosphate; Glycerol 3-phosphate; Hydrogen Ion; LPA(16:0/0:0); NAD; NADH; PA(16:0/22:5(7Z,10Z,13Z,16Z,19Z)); Palmityl-CoA; Phosphate; TG(16:0/22:5(7Z,10Z,13Z,16Z,19Z)/20:4(5Z,8Z,11Z,14Z)); Water

References
PMID 18238778, PMID 21873652, PMID 16214399, PMID 8944226, PMID 24549054, PMID 7772607, PMID 14702039, PMID 17974005

Pathway: De Novo Triacylglycerol Biosynthesis TG(16:0/22:5(7Z,10Z,13Z,16Z,19Z)/20:4(5Z,8Z,11Z,14Z)) (SMP0018209, PW019084)